One subsystem of AGORA2 Escherichia coli DEC8E, a genome-scale metabolic model of Escherichia coli DEC8E, version 2.01: 84 reactions and 69 genes.

1. 2,3-Cyclic UMP 3-nucleotidohydrolase, EC 3.1.4.16
   2,3-cyclic UMP(1-) + H2O -> 3-UMP(2-) + H+  (cytosol)
   Genes: BE87_RS00840

2. 2,3-Cyclic CMP 3-nucleotidohydrolase, EC 3.1.4.16
   2,3-Cyclic CMP + H2O -> 3-cmp + H+  (cytosol)
   Genes: BE87_RS00840

3. 2,3-Cyclic AMP 3-nucleotidohydrolase, EC 3.1.4.16
   2,3-Cyclic AMP + H2O -> 3-AMP(2-) + H+  (cytosol)
   Genes: BE87_RS00840

4. 2,3-Cyclic GMP 3-nucleotidohydrolase, EC 3.1.4.16
   2,3-Cyclic GMP + H2O -> 3-GMP + H+  (cytosol)
   Genes: BE87_RS00840

5. Adenylate Kinase, EC 2.7.4.3
   AMP + ATP <-> 2 ADP  (cytosol)
   Genes: 868174.3.765_17.peg

6. adenylate kinase (Inorganic triphosphate), EC 2.7.4.3
   AMP + triphosphate(5-) <-> ADP + Diphosphate  (cytosol)
   Genes: WP_001220233.1 or BE87_RS20790

7. Adentylate Kinase (GTP), EC 2.7.4.10, 2.7.4.4
   AMP + GTP <-> ADP + GDP  (cytosol)
   Genes: 868174.3.765_17.peg

8. Adenylate Cyclase, EC 4.6.1.1
   ATP -> 3,5-cyclic AMP(1-) + Diphosphate  (cytosol)
   Genes: (BE87_RS06265 or WP_000281681.1 or BE87_RS23605) or (BE87_RS06265 or WP_000281681.1 or BE87_RS23605)

9. 3, 5-Cyclic-Nucleotide Phosphodiesterase, EC 3.1.4.17, 3.1.4.53
   3,5-cyclic AMP(1-) + H2O -> AMP + H+  (cytosol)
   Genes: BE87_RS06360

10. ADPribose Diphosphatase, EC 3.6.1.13
   ADPribose + H2O -> AMP + 2 H+ + alpha-D-Ribose 5-phosphate  (cytosol)
   Genes: WP_000917117.1 or BE87_RS06350

11. AMP nucleosidase, EC 3.2.2.4
   AMP + H2O -> Adenine + alpha-D-Ribose 5-phosphate  (cytosol)
   Genes: BE87_RS11795 or WP_001060244.1

12. Purine-Nucleoside Phosphorylase (Adenosine), EC 2.4.2.1
   Adenosine + phosphate <-> Adenine + alpha-D-Ribose 1-phosphate  (cytosol)
   Genes: BE87_RS00120 or BE87_RS09575 or (WP_000084573.1 or WP_000224877.1)

13. Purine-Nucleoside Phosphorylase (Xanthosine), EC 2.4.2.-, 2.4.2.1
   phosphate + xanthosine <-> alpha-D-Ribose 1-phosphate + Xanthine  (cytosol)
   Genes: BE87_RS00120 or BE87_RS09575 or (WP_000084573.1 or WP_000224877.1)

14. Ap4A hydrolase, EC 3.6.1.41
   P(1),P(4)-bis(5-adenosyl) tetraphosphate(4-) + H2O -> 2 ADP + 2 H+  (cytosol)
   Genes: BE87_RS22960

15. 3, 5-Bisphosphate Nucleotidase, EC 3.1.3.7, 3.1.3.97
   H2O + adenosine 3,5-bismonophosphate(4-) -> AMP + phosphate  (cytosol)
   Genes: BE87_RS00835

16. 3,5-Cyclic-nucleotide 5-nucleotidohydrolase
   3,5-Cyclic nucleotide + H2O <-> Nucleoside 5-phosphate  (cytosol)
   Genes: BE87_RS06360

17. ATPcytidine 5-Phosphotransferase, EC 2.7.1.213, 2.7.1.48
   ATP + Cytidine -> ADP + CMP + H+  (cytosol)
   Genes: BE87_RS11425 or WP_001369718.1 or (BE87_RS07810 or WP_000808376.1)

18. cytidine kinase (GTP), EC 2.7.1.213, 2.7.1.48
   Cytidine + GTP -> CMP + GDP + H+  (cytosol)
   Genes: BE87_RS11425 or WP_001369718.1 or (WP_000808376.1 or BE87_RS07810)

19. Cytidylate Kinase (CMP), EC 2.7.4.14, 2.7.4.25
   ATP + CMP <-> ADP + CDP  (cytosol)
   Genes: WP_000125016.1 or BE87_RS18685

20. adenylate kinase (CTP)
   AMP + CTP <-> ADP + CDP  (cytosol)
   Genes: 868174.3.765_17.peg

21. Nucleoside-Diphosphate Kinase (ATP:CDP), EC 2.7.4.6
   ATP + CDP <-> ADP + CTP  (cytosol)
   Genes: BE87_RS09070 or WP_000963837.1

22. dCTP deaminase, EC 3.5.4.13
   CTP + H2O + H+ -> Ammonium + UTP  (cytosol)
   Genes: BE87_RS11430 or WP_001234777.1

23. CTP Synthase (NH3), EC 6.3.4.2
   ATP + Ammonium + UTP -> ADP + CTP + 2 H+ + phosphate  (cytosol)
   Genes: BE87_RS07920 or (BE87_RS05675 or WP_000207685.1)

24. ribonucleoside-triphosphate reductase (CTP), EC 1.17.4.2
   CTP + Reduced thioredoxin -> dCTP + H2O + Oxidized thioredoxin  (cytosol)
   Genes: BE87_RS00735

25. adenylate kinase (dCTP)
   AMP + dCTP <-> ADP + dCDP  (cytosol)
   Genes: 868174.3.765_17.peg

26. Cytidylate Kinase (dCMP), EC 2.7.4.13, 2.7.4.14, 2.7.4.25
   ATP + dCMP <-> ADP + dCDP  (cytosol)
   Genes: BE87_RS18685 or WP_000125016.1

27. Nucleoside-Diphosphate Kinase (ATP:dCDP), EC 2.7.4.6
   ATP + dCDP <-> ADP + dCTP  (cytosol)
   Genes: BE87_RS09070 or WP_000963837.1

28. dCTP deaminase, EC 3.5.4.13
   dCTP + H2O + H+ -> dUTP + Ammonium  (cytosol)
   Genes: BE87_RS11430 or WP_001234777.1

29. adenylate kinase (dUTP)
   AMP + dUTP <-> ADP + dUDP  (cytosol)
   Genes: 868174.3.765_17.peg

30. Nucleoside-Diphosphate Kinase (ATP:dUDP), EC 2.7.4.6
   ATP + dUDP <-> ADP + dUTP  (cytosol)
   Genes: BE87_RS09070 or WP_000963837.1

31. ATP:dUMP Phosphotransferase, EC 3.2.1.18
   ATP + dUMP <-> ADP + dUDP  (cytosol)
   Genes: WP_001295237.1 or BE87_RS01530 or BE87_RS03375

32. UTPcytidine 5-phosphotransferase, EC 2.7.1.48
   Cytidine + UTP -> CMP + H+ + UDP  (cytosol)
   Genes: BE87_RS11425 or WP_001369718.1 or (WP_000808376.1 or BE87_RS07810)

33. Nucleoside-Diphosphate Kinase (ATP:UDP), EC 2.7.4.6
   ATP + UDP <-> ADP + UTP  (cytosol)
   Genes: 868174.3.3476_16.peg

34. ribonucleoside-triphosphate reductase (UTP), EC 1.17.4.2
   Reduced thioredoxin + UTP -> dUTP + H2O + Oxidized thioredoxin  (cytosol)
   Genes: BE87_RS00735

35. Uridine triphosphate:AMP phosphotransferase, EC 2.7.4.10
   AMP + UTP <-> ADP + UDP  (cytosol)
   Genes: 868174.3.765_17.peg

36. Ribonucleoside-Diphosphate Reductase (CDP), EC 1.17.4.1
   CDP + Reduced thioredoxin -> dCDP + H2O + Oxidized thioredoxin  (cytosol)
   Genes: BE87_RS10345 or (BE87_RS08465 and BE87_RS08460 and BE87_RS08470) or BE87_RS10350

37. Deoxyguanylate Kinase (dGMP:ATP), EC 2.7.4.12, 2.7.4.13, 2.7.4.8
   ATP + dGMP <-> ADP + dGDP  (cytosol)
   Genes: (BE87_RS03375 or BE87_RS01530 or WP_001295237.1) or (BE87_RS01530 or WP_001295237.1 or BE87_RS03375)

38. adenylate kinase (dGTP)
   AMP + dGTP <-> ADP + dGDP  (cytosol)
   Genes: 868174.3.765_17.peg

39. Nucleoside-Diphosphate Kinase (ATP:dGDP), EC 2.7.4.6
   ATP + dGDP <-> ADP + dGTP  (cytosol)
   Genes: BE87_RS09070 or WP_000963837.1

40. Deoxyuridine Kinase (ATP:Deoxyuridine), EC 2.7.1.145, 2.7.1.21
   ATP + Deoxyuridine -> ADP + dUMP + H+  (cytosol)
   Genes: (BE87_RS16535 or WP_000068079.1) or WP_001173673.1

41. Thymidylate Synthase, EC 2.1.1.45
   dUMP + 5,10-Methylenetetrahydrofolate -> 7,8-Dihydrofolate + dTMP  (cytosol)
   Genes: 868174.3.3786_20.peg

42. DTMP Kinase, EC 2.7.4.12, 2.7.4.13, 2.7.4.9
   ATP + dTMP -> ADP + dTDP  (cytosol)
   Genes: BE87_RS17220 or WP_001257000.1

43. adenylate kinase (dTTP)
   AMP + dTTP <-> ADP + dTDP  (cytosol)
   Genes: 868174.3.765_17.peg

44. Nucleoside-Diphosphate Kinase (ATP:dTDP), EC 2.7.4.6
   ATP + dTDP <-> ADP + dTTP  (cytosol)
   Genes: BE87_RS09070 or WP_000963837.1

45. Deoxyuridine Phosphorylase, EC 2.4.2.1, 2.4.2.2, 2.4.2.3, 2.4.2.4
   Deoxyuridine + phosphate <-> 2-Deoxy-D-ribose 1-phosphate + uracil  (cytosol)
   Genes: BE87_RS00120 or (WP_000084573.1 or WP_000224877.1)

46. guanosine-5-triphosphate,3-diphosphate diphosphatase, EC 3.6.1.40
   Guanosine 3-diphosphate 5-triphosphate + H2O -> H+ + phosphate + Guanosine 3,5-bis(diphosphate)  (cytosol)
   Genes: BE87_RS23745 or WP_001299253.1

47. guanosine-3,5-bis(diphosphate) 3-diphosphatase, EC 3.1.7.2
   H2O + Guanosine 3,5-bis(diphosphate) -> GDP + Diphosphate  (cytosol)
   Genes: BE87_RS03365 or BE87_RS07900

48. Inosine hydrolase, EC 3.2.2.8
   H2O + Inosine -> Hypoxanthine + D-ribose  (cytosol)
   Genes: BE87_RS23070 or BE87_RS10755

49. hypoxanthine dehydrogenase, EC 1.17.1.4
   H2O + Hypoxanthine + NAD+ -> H+ + NADH + Xanthine  (cytosol)
   Genes: BE87_RS07500 or BE87_RS07495

50. Nucleoside-Diphosphate Kinase (ATP:GDP), EC 2.7.4.6
   ATP + GDP <-> ADP + GTP  (cytosol)
   Genes: BE87_RS09070 or WP_000963837.1

51. Nucleoside-Diphosphate Kinase (ATP:DIDP), EC 2.7.4.6
   ATP + dIDP <-> ADP + dITP(4-)  (cytosol)
   Genes: WP_000963837.1

52. ATP:nucleoside-phosphate phosphotransferase
   ATP + Nucleoside phosphate <-> ADP + Nucleoside diphosphate  (cytosol)
   Genes: WP_001295237.1 or BE87_RS01530 or BE87_RS03375

53. 5-Nucleotidase (dAMP), EC 3.1.3.5, 3.1.3.89
   dAMP(2-) + H2O -> 2-deoxyadenosine + phosphate  (cytosol)
   Genes: BE87_RS20760

54. Deoxyadenosine Deaminase, EC 3.5.4.4
   2-deoxyadenosine + H2O + H+ -> Deoxyinosine + Ammonium  (cytosol)
   Genes: BE87_RS14230 or WP_000567490.1

55. 5-Nucleotidase (AMP), EC 3.1.3.5
   AMP + H2O -> Adenosine + phosphate  (cytosol)
   Genes: BE87_RS20760

56. Adenosine Kinase, EC 2.7.1.20, 2.7.1.74
   Adenosine + ATP -> ADP + AMP + H+  (cytosol)
   Genes: BE87_RS22715 or WP_001269520.1

57. 5-Nucleotidase (dGMP), EC 3.1.3.5, 3.1.3.89
   dGMP + H2O -> Deoxyguanosine + phosphate  (cytosol)
   Genes: BE87_RS20760

58. 3, 5-Cyclic-Nucleotide Phosphodiesterase, EC 3.1.4.17, 3.1.4.35
   3,5-cyclic GMP(1-) + H2O -> GMP + H+  (cytosol)
   Genes: BE87_RS06360

59. Guanylate Kinase (GMP:ATP), EC 2.7.4.8
   ATP + GMP <-> ADP + GDP  (cytosol)
   Genes: (BE87_RS03375 or BE87_RS01530 or WP_001295237.1) or (WP_001295237.1 or BE87_RS01530 or BE87_RS03375)

60. guanylate kinase (GMPdATP), EC 2.7.4.8
   dATP + GMP <-> dADP + GDP  (cytosol)
   Genes: BE87_RS01530 or WP_001295237.1 or BE87_RS03375

61. adenylate kinase (dATP)
   AMP + dATP <-> ADP + dADP  (cytosol)
   Genes: 868174.3.765_17.peg

62. Nucleoside-Diphosphate Kinase (ATP:dADP), EC 2.7.4.6
   ATP + dADP <-> ADP + dATP  (cytosol)
   Genes: BE87_RS09070 or WP_000963837.1

63. ATP:AMP Phosphotransferase Ec:2.7.4.11
   ATP + dAMP(2-) <-> ADP + dADP  (cytosol)
   Genes: WP_001220233.1 or BE87_RS20790

64. GMP Reductase, EC 1.7.1.7
   GMP + 2 H+ + NADPH -> IMP + NADP+ + Ammonium  (cytosol)
   Genes: 868174.3.339.peg

65. Adenylosuccinate Synthase, EC 6.3.4.4
   L-aspartate + GTP + IMP -> N6-(1,2-Dicarboxyethyl)-AMP + GDP + 2 H+ + phosphate  (cytosol)
   Genes: 868174.3.5269.peg

66. IMP Dehydrogenase, EC 1.1.1.205
   H2O + IMP + NAD+ -> H+ + NADH + Xanthosine 5-phosphate  (cytosol)
   Genes: 868174.3.3466_19.peg

67. GMP Synthase, EC 6.3.5.2
   ATP + L-glutamine + H2O + Xanthosine 5-phosphate -> AMP + L-glutamate + GMP + 2 H+ + Diphosphate  (cytosol)
   Genes: 868174.3.3467_17.peg

68. 5-Nucleotidase (GMP), EC 3.1.3.5
   GMP + H2O -> Guanosine + phosphate  (cytosol)
   Genes: BE87_RS20760

69. Guanosine ribohydrolase, EC 3.2.2.1
   Guanosine + H2O -> Guanine + D-ribose  (cytosol)
   Genes: BE87_RS10755 or BE87_RS23070

70. guanosine kinase, EC 2.7.1.73
   ATP + Guanosine -> ADP + GMP + H+  (cytosol)
   Genes: BE87_RS20775

71. Guanosine Aminohydrolase, EC 3.5.4.15
   Guanosine + H2O + H+ <-> Ammonium + xanthosine  (cytosol)
   Genes: BE87_RS11580

72. Xanthosine hydrolase, EC 3.2.2.8
   H2O + xanthosine -> D-ribose + Xanthine  (cytosol)
   Genes: BE87_RS23070 or BE87_RS10755

73. 5-Nucleotidase (XMP), EC 3.1.3.5
   H2O + Xanthosine 5-phosphate -> phosphate + xanthosine  (cytosol)
   Genes: BE87_RS20760

74. Ribonucleoside-Diphosphate Reductase (ADP), EC 1.17.4.1
   ADP + Reduced thioredoxin -> dADP + H2O + Oxidized thioredoxin  (cytosol)
   Genes: BE87_RS10345 or (BE87_RS08465 and BE87_RS08470 and BE87_RS08460) or BE87_RS10350

75. Ribonucleoside-Diphosphate Reductase (GDP), EC 1.17.4.1
   GDP + Reduced thioredoxin -> dGDP + H2O + Oxidized thioredoxin  (cytosol)
   Genes: BE87_RS10345 or (BE87_RS08465 and BE87_RS08470 and BE87_RS08460) or BE87_RS10350

76. Ribonucleoside-Diphosphate Reductase (UDP), EC 1.17.4.1
   Reduced thioredoxin + UDP -> dUDP + H2O + Oxidized thioredoxin  (cytosol)
   Genes: BE87_RS10345 or (BE87_RS08470 and BE87_RS08460 and BE87_RS08465) or BE87_RS10350

77. ribonucleoside-triphosphate reductase (ATP), EC 1.17.4.2
   ATP + Reduced thioredoxin -> dATP + H2O + Oxidized thioredoxin  (cytosol)
   Genes: BE87_RS00735

78. ribonucleoside-triphosphate reductase (GTP), EC 1.17.4.2
   GTP + Reduced thioredoxin -> dGTP + H2O + Oxidized thioredoxin  (cytosol)
   Genes: BE87_RS00735

79. Sulfate Adenylyltransferase, EC 2.7.7.4
   ATP + H+ + sulfate -> 5-adenylyl sulfate(2-) + Diphosphate  (cytosol)
   Genes: 868174.3.3694_9.peg or 868174.3.3695_10.peg

80. Adenylyl-Sulfate Kinase, EC 2.7.1.25
   5-adenylyl sulfate(2-) + ATP -> ADP + H+ + Phosphoadenosine phosphosulfate  (cytosol)
   Genes: 868174.3.3693.peg

81. Thymidine Kinase (ATP:Thymidine), EC 2.7.1.145, 2.7.1.21
   ATP + Thymidine -> ADP + dTMP + H+  (cytosol)
   Genes: (WP_000068079.1 or BE87_RS16535) or WP_001173673.1

82. UMP Kinase, EC 2.7.4.14, 2.7.4.22, 2.7.4.4
   ATP + UMP <-> ADP + UDP  (cytosol)
   Genes: (BE87_RS20790 or WP_001220233.1) or (BE87_RS03375 or BE87_RS01530 or WP_001295237.1)

83. ITPcytidine 5-phosphotransferase, EC 2.7.4.14
   Cytidine + ITP(3-) -> CMP + H+ + IDP(3-)  (cytosol)
   Genes: (WP_000125016.1 or BE87_RS18685) or (WP_000808376.1 or BE87_RS07810)

84. Nucleoside-Diphosphate Kinase (ATP:IDP), EC 2.7.4.6
   ATP + IDP(3-) <-> ADP + ITP(3-)  (cytosol)
   Genes: BE87_RS09070 or WP_000963837.1

Genes: BE87_RS00840, 868174.3.765_17.peg, WP_001220233.1, BE87_RS20790, BE87_RS06265, WP_000281681.1, BE87_RS23605, BE87_RS22715, WP_001269520.1, WP_000917117.1, BE87_RS06350, 868174.3.3693.peg, 868174.3.5269.peg, BE87_RS11795, WP_001060244.1, BE87_RS22960, BE87_RS00835, BE87_RS06360, BE87_RS07920, BE87_RS05675, WP_000207685.1, BE87_RS11425, WP_001369718.1, BE87_RS07810, WP_000808376.1, WP_000125016.1, BE87_RS18685, BE87_RS14230, WP_000567490.1, BE87_RS11430, WP_001234777.1, BE87_RS03375, BE87_RS01530, WP_001295237.1, BE87_RS17220, WP_001257000.1, BE87_RS16535, WP_000068079.1, WP_001173673.1, BE87_RS00120, WP_000084573.1, WP_000224877.1, 868174.3.339.peg, 868174.3.3467_17.peg, BE87_RS10755, BE87_RS23070, BE87_RS20775, BE87_RS23745, WP_001299253.1, BE87_RS07500, BE87_RS07495, 868174.3.3466_19.peg, BE87_RS09070, WP_000963837.1, 868174.3.3476_16.peg, BE87_RS20760, BE87_RS03365, BE87_RS07900, BE87_RS09575, BE87_RS10345, BE87_RS08465, BE87_RS08470, BE87_RS08460, BE87_RS10350, BE87_RS00735, 868174.3.3694_9.peg, 868174.3.3695_10.peg, 868174.3.3786_20.peg, BE87_RS11580

Subsystem: Nucleotide interconversion